One subsystem of Path2Models BMID000000140595, a genome-scale metabolic model of Desulfovibrio vulgaris (strain Miyazaki F / DSM 19637): 75 reactions and 55 genes.
The model assigns no subsystems; reactions are grouped by the KEGG pathway of their KEGG reaction, so a group may be only a fragment of its pathway. Arrows are two-way because the pipeline did not curate directions.

1. ATP:pyruvate 2-O-phosphotransferase, EC 2.7.1.40
   pyruvate + ATP ⇌ H(+) + ADP + phosphoenolpyruvate  (intracellular)
   Genes: DvMF_0965 or DvMF_3160 or DvMF_0416 or DvMF_1987 or DvMF_1990 or DvMF_2187 or DvMF_2339

2. GTP:pyruvate 2-O-phosphotransferase, EC 2.7.1.40
   H(+) + pyruvate + GTP ⇌ H(+) + GDP(2-) + phosphoenolpyruvate  (intracellular)
   Genes: DvMF_0965 or DvMF_3160

3. 2'-Deoxyguanosine 5'-diphosphate:oxidized-thioredoxin 2'-oxidoreductase, EC 1.17.4.1
   thioredoxin + GDP(2-) ⇌ thioredoxin disulfide + H2O + dGDP  (intracellular)
   Genes: DvMF_2031

4. ATP:dGMP phosphotransferase, EC 2.7.4.12, 2.7.4.8
   dGDP + ADP ⇌ ATP + dGMP(2-)  (intracellular)
   Genes: DvMF_1138

5. 2'-Deoxyguanosine 5'-monophosphate phosphohydrolase, EC 3.1.3.2, 3.1.3.31, 3.1.3.5, 3.1.3.6, 3.6.1.11
   H2O + dGMP(2-) ⇌ 2'-deoxyguanosine + phosphate  (intracellular)
   Genes: DvMF_0021 or DvMF_2962

6. Deoxyguanosine:orthophosphate ribosyltransferase, EC 2.4.2.1, 2.4.2.4
   guanine + 2-deoxy-alpha-D-ribose 1-phosphate(2-) ⇌ 2'-deoxyguanosine + phosphate  (intracellular)
   Genes: DvMF_0821

7. ATP:deoxyguanosine 5'-phosphotransferase, EC 2.7.1.113, 2.7.1.74
   H(+) + dGMP(2-) + ADP ⇌ ATP + 2'-deoxyguanosine  (intracellular)
   Genes: DvMF_0021 or DvMF_2962

8. 2'-Deoxyguanosine 5'-triphosphate diphosphohydrolase, EC 3.5.4.25, 3.6.1.-, 3.6.1.19, 3.6.1.23, 3.6.1.55, 3.6.1.56
   H2O + dGTP(3-) ⇌ H(+) + diphosphate(3-) + dGMP(2-)  (intracellular)
   Genes: DvMF_1699

9. 5-phosphoribosylamine:diphosphate phospho-alpha-D-ribosyltransferase (glutamate-amidating), EC 2.4.2.14
   H2O + L-glutamine zwitterion + 5-phosphoribosyl diphosphate ⇌ diphosphate(3-) + 5-phosphonato-D-ribosylaminium(1-) + L-glutamate  (intracellular)
   Genes: DvMF_2307

10. Xanthosine-5'-phosphate:L-glutamine amido-ligase (AMP-forming), EC 6.3.4.1, 6.3.5.2
   H2O + 5'-xanthylate(2-) + ATP + L-glutamine zwitterion ⇌ 2 H(+) + diphosphate(3-) + GMP(3-) + AMP + L-glutamate  (intracellular)
   Genes: DvMF_3125

11. 5'-Phosphoribosylformylglycinamide:L-glutamine amido-ligase (ADP-forming), EC 6.3.5.3
   H2O + ATP + L-glutamine zwitterion + N(2)-formyl-N(1)-(5-phospho-D-ribosyl)glycinamide(2-) ⇌ H(+) + 2-(Formamido)-N1-(5-prime-phosphoribosyl)acetamidine + ADP + L-glutamate + phosphate  (intracellular)
   Genes: DvMF_0434 or DvMF_2484

12. 2-(Formamido)-N1-(5-phosphoribosyl)acetamidine cyclo-ligase (ADP-forming), EC 6.3.3.1
   H(+) + ATP + 2-(Formamido)-N1-(5-prime-phosphoribosyl)acetamidine ⇌ H(+) + 5-amino-1-(5-phosphonato-D-ribosyl)imidazol-3-ium + ADP + phosphate  (intracellular)
   Genes: DvMF_0202

13. Xanthosine-5'-phosphate:ammonia ligase (AMP-forming), EC 6.3.4.1, 6.3.5.2
   2 H(+) + diphosphate(3-) + GMP(3-) + AMP ⇌ NH4(+) + 5'-xanthylate(2-) + ATP  (intracellular)
   Genes: DvMF_3125

14. IMP:NAD+ oxidoreductase, EC 1.1.1.205
   H(+) + NADH(2-) + 5'-xanthylate(2-) ⇌ IMP(2-) + H2O + NAD(+)  (intracellular)
   Genes: DvMF_3126

15. IMP:L-aspartate ligase (GDP-forming), EC 6.3.4.4
   H(+) + IMP(2-) + L-aspartate(1-) + GTP ⇌ 2 H(+) + GDP(2-) + N(6)-(1,2-dicarboxylatoethyl)-AMP(4-) + phosphate  (intracellular)
   Genes: DvMF_1939

16. N6-(1,2-dicarboxyethyl)AMP AMP-lyase (fumarate-forming), EC 4.3.2.2
   AMP + fumarate(2-) ⇌ N(6)-(1,2-dicarboxylatoethyl)-AMP(4-)  (intracellular)
   Genes: DvMF_1468

17. ATP:GMP phosphotransferase, EC 2.7.4.8
   H(+) + GMP(3-) + ATP ⇌ GDP(2-) + ADP  (intracellular)
   Genes: DvMF_1138

18. polyribonucleotide:phosphate guanylyltransferase, EC 2.7.7.8
   A 3'-phosphopolynucleotide + phosphate ⇌ GDP(2-) + A 3'-phosphopolynucleotide  (intracellular)
   Genes: DvMF_2508

19. polyribonucleotide:phosphate adenylyltransferase, EC 2.7.7.8
   A 3'-phosphopolynucleotide + phosphate ⇌ A 3'-phosphopolynucleotide + ADP  (intracellular)
   Genes: DvMF_2508

20. ATP:polynucleotide adenylyltransferase, EC 2.7.7.19, 2.7.7.48, 2.7.7.6
   ATP + A 3'-phosphopolynucleotide ⇌ diphosphate(3-) + A 3'-phosphopolynucleotide  (intracellular)
   Genes: DvMF_0105 or DvMF_1455 or DvMF_1456 or DvMF_2294

21. GTP:RNA guanylyltransferase (DNA-directed), EC 2.7.7.48, 2.7.7.6
   A 3'-phosphopolynucleotide + GTP ⇌ diphosphate(3-) + A 3'-phosphopolynucleotide  (intracellular)
   Genes: DvMF_0105 or DvMF_1455 or DvMF_1456 or DvMF_2294

22. ATP diphosphate-lyase (cyclizing; 3',5'-cyclic-AMP-forming), EC 4.6.1.1
   ATP ⇌ diphosphate(3-) + 3',5'-cyclic AMP(1-)  (intracellular)
   Genes: DvMF_0460

23. Deoxyadenosine 5'-triphosphate:DNA deoxynucleotidyltransferase (DNA-directed), EC 2.7.7.7
   diphosphate(3-) + DNA ⇌ dATP + DNA  (intracellular)
   Genes: DvMF_0130 or DvMF_0318 or DvMF_1713 or DvMF_1938 or DvMF_2082 or DvMF_2269 or DvMF_3088

24. 2'-Deoxyadenosine 5'-triphosphate:oxydized-thioredoxin 2'-oxidoreductase, EC 1.17.4.2
   thioredoxin + ATP ⇌ thioredoxin disulfide + H2O + dATP  (intracellular)
   Genes: DvMF_1473 or DvMF_1819

25. ATP:dADP phosphotransferase, EC 2.7.4.6
   ATP + dADP ⇌ dATP + ADP  (intracellular)
   Genes: DvMF_3160 or DvMF_0965

26. dATP:pyruvate 2-O-phosphotransferase, EC 2.7.1.40
   pyruvate + dATP ⇌ H(+) + dADP + phosphoenolpyruvate  (intracellular)
   Genes: DvMF_0965 or DvMF_3160

27. 2'-Deoxyadenosine 5'-diphosphate:oxidized-thioredoxin 2'-oxidoreductase, EC 1.17.4.1
   thioredoxin + ADP ⇌ thioredoxin disulfide + H2O + dADP  (intracellular)
   Genes: DvMF_2031

28. ATP:dAMP phosphotransferase, EC 2.7.4.11, 2.7.4.3
   dADP + ADP ⇌ ATP + dAMP  (intracellular)
   Genes: DvMF_0293

29. 2'-Deoxyadenosine 5'-monophosphate phosphohydrolase, EC 3.1.3.5
   H2O + dAMP ⇌ 2'-deoxyadenosine + phosphate  (intracellular)
   Genes: DvMF_0021 or DvMF_2962

30. Deoxyadenosine:orthophosphate ribosyltransferase, EC 2.4.2.1, 2.4.2.4
   adenine + 2-deoxy-alpha-D-ribose 1-phosphate(2-) ⇌ 2'-deoxyadenosine + phosphate  (intracellular)
   Genes: DvMF_0821

31. ATP:deoxyadenosine 5'-phosphotransferase, EC 2.7.1.74, 2.7.1.76
   H(+) + dAMP + ADP ⇌ ATP + 2'-deoxyadenosine  (intracellular)
   Genes: DvMF_0021 or DvMF_2962

32. 2'-Deoxyguanosine 5'-triphosphate:oxydized-thioredoxin 2'-oxidoreductase, EC 1.17.4.2
   thioredoxin + GTP ⇌ thioredoxin disulfide + H2O + dGTP(3-)  (intracellular)
   Genes: DvMF_1473 or DvMF_1819

33. ATP:dGDP phosphotransferase, EC 2.7.4.6
   H(+) + ATP + dGDP ⇌ dGTP(3-) + ADP  (intracellular)
   Genes: DvMF_3160 or DvMF_0965

34. Deoxyguanosine 5'-triphosphate:DNA deoxynucleotidyltransferase (DNA-directed), EC 2.7.7.7
   diphosphate(3-) + DNA ⇌ dGTP(3-) + DNA  (intracellular)
   Genes: DvMF_0130 or DvMF_0318 or DvMF_1713 or DvMF_1938 or DvMF_2082 or DvMF_2269 or DvMF_3088

35. dGTP:pyruvate 2-O-phosphotransferase, EC 2.7.1.40
   pyruvate + dGTP(3-) ⇌ H(+) + dGDP + phosphoenolpyruvate  (intracellular)
   Genes: DvMF_0965 or DvMF_3160

36. IMP:diphosphate phospho-D-ribosyltransferase, EC 2.4.2.8
   hypoxanthine + 5-phosphoribosyl diphosphate ⇌ diphosphate(3-) + IMP(2-)  (intracellular)
   Genes: DvMF_0473

37. Inosine 5'-monophosphate phosphohydrolase, EC 3.1.3.1, 3.1.3.31, 3.1.3.5
   inosine + phosphate ⇌ IMP(2-) + H2O  (intracellular)
   Genes: DvMF_0021 or DvMF_2962

38. Inosine 5'-triphosphate pyrophosphohydrolase, EC 3.6.1.-, 3.6.1.19, 3.6.1.8
   H2O + ITP(3-) ⇌ H(+) + diphosphate(3-) + IMP(2-)  (intracellular)
   Genes: DvMF_3078 or DvMF_1699

39. IMP 1,2-hydrolase (decyclizing), EC 2.1.2.3, 3.5.4.10
   IMP(2-) + H2O ⇌ 5-formamido-1-(5-phospho-D-ribosyl)imidazole-4-carboxamide(2-)  (intracellular)
   Genes: DvMF_1942 or DvMF_1946

40. 10-Formyltetrahydrofolate:5'-phosphoribosyl-5-amino-4-imidazolecarboxamide formyltransferase, EC 2.1.2.3
   10-formyltetrahydrofolate(2-) + 5-amino-1-(5-phospho-D-ribosyl)imidazole-4-carboxamide(2-) ⇌ 5-formamido-1-(5-phospho-D-ribosyl)imidazole-4-carboxamide(2-) + (6S)-5,6,7,8-tetrahydrofolate  (intracellular)
   Genes: DvMF_1942 or DvMF_1946 or DvMF_2756 or DvMF_2769

41. 5-formaminoimidazole-4-carboxamide-1-beta-D-ribofuranosyl 5'-monophosphate synthetase, EC 6.3.4.-
   ATP + 5-amino-1-(5-phospho-D-ribosyl)imidazole-4-carboxamide(2-) + formate ⇌ 5-formamido-1-(5-phospho-D-ribosyl)imidazole-4-carboxamide(2-) + ADP + phosphate  (intracellular)
   Genes: DvMF_1942 or DvMF_1946

42. 10-Formyltetrahydrofolate:5'-phosphoribosylglycinamide formyltransferase, EC 2.1.2.2
   H(+) + N(2)-formyl-N(1)-(5-phospho-D-ribosyl)glycinamide(2-) + (6S)-5,6,7,8-tetrahydrofolate ⇌ 10-formyltetrahydrofolate(2-) + N(1)-(5-phospho-D-ribosyl)glycinamide(1-)  (intracellular)
   Genes: DvMF_2756 or DvMF_2769 or DvMF_1942 or DvMF_1946

43. 5-Phospho-D-ribosylamine:glycine ligase (ADP-forming), EC 6.3.4.13
   H(+) + N(1)-(5-phospho-D-ribosyl)glycinamide(1-) + ADP + phosphate ⇌ glycine + ATP + 5-phosphonato-D-ribosylaminium(1-)  (intracellular)
   Genes: DvMF_1722

44. 5'-Inosinate phosphoribohydrolase, EC 3.2.2.12
   hypoxanthine + D-ribose 5-phosphate ⇌ IMP(2-) + H2O  (intracellular)
   Genes: DvMF_0473

45. XMP:pyrophosphate phosphoribosyltransferase, EC 2.4.2.22, 2.4.2.8
   9H-xanthine + 5-phosphoribosyl diphosphate ⇌ diphosphate(3-) + 5'-xanthylate(2-)  (intracellular)
   Genes: DvMF_0473 or DvMF_3025

46. GMP:diphosphate 5-phospho-alpha-D-ribosyltransferase, EC 2.4.2.22, 2.4.2.7, 2.4.2.8
   guanine + 5-phosphoribosyl diphosphate ⇌ diphosphate(3-) + GMP(3-)  (intracellular)
   Genes: DvMF_0473 or DvMF_3025

47. Guanosine 5'-monophosphate phosphohydrolase, EC 3.1.3.1, 3.1.3.2, 3.1.3.25, 3.1.3.31, 3.1.3.5, 3.1.3.6, 3.6.1.11
   guanosine + phosphate ⇌ GMP(3-) + H2O  (intracellular)
   Genes: DvMF_0021 or DvMF_2962

48. GTP diphosphohydrolase (diphosphate-forming), EC 3.5.4.25, 3.6.1.19, 3.6.1.55, 3.6.1.8, 3.6.1.9
   H2O + GTP ⇌ H(+) + diphosphate(3-) + GMP(3-)  (intracellular)
   Genes: DvMF_3078 or DvMF_1699

49. ATP:sulfate adenylyltransferase, EC 2.7.7.4
   H(+) + ATP + sulfate ⇌ diphosphate(3-) + adenosine 5'-phosphosulfate  (intracellular)
   Genes: DvMF_0074

50. ATP:adenylylsulfate 3'-phosphotransferase, EC 2.7.1.25
   H(+) + 3'-phosphoadenosine-5'-phosphosulfate + ADP ⇌ adenosine 5'-phosphosulfate + ATP  (intracellular)
   Genes: DvMF_0018 or DvMF_2027

51. XTP pyrophosphohydrolase, EC 3.6.1.-, 3.6.1.19
   H(+) + diphosphate(3-) + 5'-xanthylate(2-) ⇌ XTP(3-) + H2O  (intracellular)
   Genes: DvMF_1699

52. ATP diphosphohydrolase (diphosphate-forming), EC 3.6.1.8, 6.5.1.1, 6.5.1.3
   H2O + ATP ⇌ H(+) + diphosphate(3-) + AMP  (intracellular)
   Genes: DvMF_3078

53. 2'-Deoxyinosine-5'-triphosphate pyrophosphohydrolase, EC 3.6.1.-, 3.6.1.19
   dITP + H2O ⇌ H(+) + diphosphate(3-) + dIMP  (intracellular)
   Genes: DvMF_1699

54. GTP diphosphate-lyase (cyclizing; 3',5'-cyclic-GMP-forming), EC 4.6.1.1, 4.6.1.2
   diphosphate(3-) + 3',5'-cyclic GMP(1-) ⇌ GTP  (intracellular)
   Genes: DvMF_0460

55. Xanthosine 5'-phosphate phosphohydrolase, EC 3.1.3.5
   H2O + 5'-xanthylate(2-) ⇌ xanthosine + phosphate  (intracellular)
   Genes: DvMF_0021 or DvMF_2962

56. Xanthosine:orthophosphate ribosyltransferase, EC 2.4.2.-, 2.4.2.1
   9H-xanthine + alpha-D-ribose 1-phosphate(2-) ⇌ xanthosine + phosphate  (intracellular)
   Genes: DvMF_0821

57. ATP:GDP phosphotransferase, EC 2.7.4.6, 2.7.4.8
   H(+) + GTP + ADP ⇌ ATP + GDP(2-)  (intracellular)
   Genes: DvMF_3160 or DvMF_0965

58. ATP:D-ribose-5-phosphate diphosphotransferase, EC 2.7.6.1
   H(+) + AMP + 5-phosphoribosyl diphosphate ⇌ ATP + D-ribose 5-phosphate  (intracellular)
   Genes: DvMF_0487

59. D-Ribose 1,5-phosphomutase, EC 5.4.2.2, 5.4.2.7
   alpha-D-ribose 1-phosphate(2-) ⇌ D-ribose 5-phosphate  (intracellular)
   Genes: DvMF_0227 or DvMF_2673

60. 1-(5'-Phosphoribosyl)-5-amino-4-(N-succinocarboxamide)-imidazole AMP-lyase, EC 4.3.2.2
   (2S)-2-[5-amino-1-(5-O-phosphonato-beta-D-ribosyl)imidazole-4-carboxamido]succinate ⇌ 5-amino-1-(5-phospho-D-ribosyl)imidazole-4-carboxamide(2-) + fumarate(2-)  (intracellular)
   Genes: DvMF_1468

61. 1-(5-Phosphoribosyl)-5-amino-4-carboxyimidazole:L-aspartate ligase (ADP-forming), EC 6.3.2.6
   H(+) + (2S)-2-[5-amino-1-(5-O-phosphonato-beta-D-ribosyl)imidazole-4-carboxamido]succinate + ADP + phosphate ⇌ ATP + L-aspartate(1-) + 5-amino-1-(5-phosphonato-D-ribosyl)imidazole-4-carboxylate  (intracellular)
   Genes: DvMF_2815

62. 5-carboxyamino-1-(5-phospho-D-ribosyl)imidazole carboxymutase, EC 5.4.99.18
   5-amino-1-(5-phosphonato-D-ribosyl)imidazole-4-carboxylate ⇌ 5-carboxylatoamino-1-(5-O-phosphonato-D-ribosyl)imidazole(3-)  (intracellular)
   Genes: DvMF_1723

63. ATP:ADP phosphatransferase, EC 2.4.2.12, 2.7.4.6, 3.6.4.10
   ATP + ADP ⇌ ATP + ADP  (intracellular)
   Genes: DvMF_3160 or DvMF_0965

64. ATP:AMP phosphotransferase, EC 2.7.4.3
   AMP + ATP ⇌ 2 ADP  (intracellular)
   Genes: DvMF_0293

65. ATP:adenosine 5'-phosphotransferase, EC 2.7.1.20, 2.7.1.74
   H(+) + AMP + ADP ⇌ adenosine + ATP  (intracellular)
   Genes: DvMF_2935 or DvMF_0021 or DvMF_2962

66. Adenosine 5'-monophosphate phosphohydrolase, EC 3.1.3.1, 3.1.3.2, 3.1.3.31, 3.1.3.5, 3.1.3.6, 3.6.1.11, 3.6.1.5, 3.6.1.9
   adenosine + phosphate ⇌ AMP + H2O  (intracellular)
   Genes: DvMF_0021 or DvMF_2962 or DvMF_2935

67. Adenosine:phosphate alpha-D-ribosyltransferase, EC 2.4.2.1, 2.4.2.28
   adenosine + phosphate ⇌ adenine + alpha-D-ribose 1-phosphate(2-)  (intracellular)
   Genes: DvMF_0821

68. Adenosine ribohydrolase, EC 3.2.2.1, 3.2.2.7, 3.2.2.8
   H2O + adenosine ⇌ adenine + beta-D-ribose  (intracellular)
   Genes: DvMF_0821

69. inosine:phosphate alpha-D-ribosyltransferase, EC 2.4.2.1, 2.4.2.15, 2.4.2.44
   hypoxanthine + alpha-D-ribose 1-phosphate(2-) ⇌ inosine + phosphate  (intracellular)
   Genes: DvMF_0821

70. guanosine:phosphate alpha-D-ribosyltransferase, EC 2.4.2.1, 2.4.2.15
   guanine + alpha-D-ribose 1-phosphate(2-) ⇌ guanosine + phosphate  (intracellular)
   Genes: DvMF_0821

71. Deoxyinosine:orthophosphate ribosyltransferase, EC 2.4.2.1, 2.4.2.4
   hypoxanthine + 2-deoxy-alpha-D-ribose 1-phosphate(2-) ⇌ phosphate + 2'-deoxyinosine  (intracellular)
   Genes: DvMF_0821

72. ATP:IDP phosphotransferase, EC 2.7.4.6
   H(+) + ATP + IDP ⇌ ITP(3-) + ADP  (intracellular)
   Genes: DvMF_3160

73. ATP:GTP 3'-diphosphotransferase, EC 2.7.6.5
   H(+) + AMP + guanosine 3'-diphosphate 5'-triphosphate ⇌ ATP + GTP  (intracellular)
   Genes: DvMF_0787

74. ATP phosphohydrolase, EC 3.6.3.6
   H2O + ATP ⇌ H(+) + ADP + phosphate  (intracellular)
   Genes: DvMF_3078

75. ATP:dIDP phosphotransferase, EC 2.7.4.6
   dIDP + ATP ⇌ dITP + ADP  (intracellular)
   Genes: DvMF_3160

Genes: DvMF_0965, DvMF_3160, DvMF_0416, DvMF_1987, DvMF_1990, DvMF_2187, DvMF_2339, DvMF_0487, DvMF_0227, DvMF_2673, DvMF_2031, DvMF_2307, DvMF_1722, DvMF_2756, DvMF_2769, DvMF_1942, DvMF_1946, DvMF_0202, DvMF_1468, DvMF_2815, DvMF_2508, DvMF_0460, DvMF_0105, DvMF_1455, DvMF_1456, DvMF_2294, DvMF_1473, DvMF_1819, DvMF_0130, DvMF_0318, DvMF_1713, DvMF_1938, DvMF_2082, DvMF_2269, DvMF_3088, DvMF_0293, DvMF_1939, DvMF_0021, DvMF_2962, DvMF_2935, DvMF_0821, DvMF_3126, DvMF_3125, DvMF_0473, DvMF_3025, DvMF_1138, DvMF_0787, DvMF_0074, DvMF_0018, DvMF_2027, DvMF_0434, DvMF_2484, DvMF_3078, DvMF_1699, DvMF_1723

Subsystem: Purine metabolism